One subsystem of 400673.7 (emmamglass/PATHGENN), a genome-scale metabolic model of Legionella pneumophila str. Corby: 4 reactions and 3 genes.
The model file names no subsystems; reactions are grouped by the subsystem or pathway that their identifiers have in BiGG, VMH, KEGG or MetaCyc, so a group may be only a fragment of its pathway.
Identifiers like lpn:lpg2883 are KEGG genes, often of other species, which seem to stand in for this genome's matching genes.

1. phenylacrylic acid decarboxylase, EC 4.1.1.-
   4-Coumarate + H+ => 4-Vinylphenol + CO2  (cytosol)
   Genes: lpn:lpg2883

2. rxn02415, EC 4.1.1.-
   Caffeate + H+ => 3,4-Dihydroxystyrene + CO2  (cytosol)
   Genes: lpn:lpg2883

3. Beta-D-Glucosyl-2-Coumarinate Glucohydrolase, EC 3.2.1.21
   beta-D-Glucosyl-2-coumarinate + H2O <=> 2-Coumarinate + beta-D-Glucose  (cytosol)
   Genes: lxy:O159_27230

4. S-Adenosyl-L-Methionine:Caffeoyl-Coa 3-O-Methyltransferase, EC 2.1.1.104
   5-Hydroxyferuloyl-CoA + S-Adenosyl-L-methionine <=> Sinapoyl-CoA + S-Adenosyl-homocysteine + H+  (cytosol)
   Genes: npu:Npun_R3683

Genes: lpn:lpg2883, lxy:O159_27230, npu:Npun_R3683

Subsystem: Phenylpropanoid biosynthesis